Path2Models BMID000000142627: Starch and sucrose metabolism
Organism: Psychromonas sp. CNPT3
10 reactions and 8 genes.
The model assigns no subsystems; reactions are grouped by the KEGG pathway of their KEGG reaction, so a group may be only a fragment of its pathway. Arrows are two-way because the pipeline did not curate directions.

reaction | equation | compartment | EC | gene rule | PMID
alpha-D-Glucose 6-phosphate ketol-isomerase | beta-D-fructofuranose 6-phosphate(2-) <=> alpha-D-glucose 6-phosphate(2-) | intracellular | 5.3.1.9 | PCNPT3_02595 | -
alpha-D-Glucose 1-phosphate 1,6-phosphomutase | alpha-D-glucose 6-phosphate(2-) <=> alpha-D-glucose 1-phosphate(2-) | intracellular | 5.4.2.10, 5.4.2.2, 5.4.2.5, 5.4.2.6, 5.4.2.8 | PCNPT3_03065 | -
UTP:alpha-D-glucose-1-phosphate uridylyltransferase | H(+) + diphosphate(3-) + UDP-D-glucose(2-) <=> H(+) + UTP (3-) + alpha-D-glucose 1-phosphate(2-) | intracellular | 2.7.7.9 | PCNPT3_03960 | -
UDP-glucose glucophosphohydrolase | H2O + UDP-D-glucose(2-) <=> 2 H(+) + UMP(2-) + alpha-D-glucose 1-phosphate(2-) | intracellular | 3.6.1.45, 3.6.1.8, 3.6.1.9 | PCNPT3_02960 | -
ATP:alpha-D-glucose 6-phosphotransferase | H(+) + alpha-D-glucose 6-phosphate(2-) + ADP <=> ATP + alpha-D-glucose | intracellular | 2.7.1.1, 2.7.1.2 | PCNPT3_05310 | -
alpha-D-Glucose 6-phosphate phosphohydrolase | H2O + alpha-D-glucose 6-phosphate(2-) <=> phosphate + alpha-D-glucose | intracellular | 3.1.3.9 | PCNPT3_05310 | -
UDP-glucose:NAD+ 6-oxidoreductase | H2O + UDP-D-glucose(2-) + 2 NAD(+) <=> 3 H(+) + 2 NADH(2-) + UDP-alpha-D-glucuronate(3-) | intracellular | 1.1.1.22 | PCNPT3_11680 | -
UDP-glucuronate 4-epimerase | UDP-alpha-D-galacturonate <=> UDP-alpha-D-glucuronate(3-) | intracellular | 5.1.3.6 | PCNPT3_02605 | -
R02780 | 2 H(+) + alpha,alpha-trehalose 6-phosphate(2-) + Protein histidine <=> alpha,alpha-trehalose + Protein N(pi)-phospho-L-histidine | intracellular | 2.7.1.69 | PCNPT3_07120 | -
Protein-N(pai)-phosphohistidine:sugar N(pai)-phosphotransferase | 2 H(+) + maltose 6'-phosphate(2-) + Protein histidine <=> maltose + Protein N(pi)-phospho-L-histidine | intracellular | 2.7.1.69 | PCNPT3_07120 | -